One subsystem of C_symbiosum (DriesClose/Validation-PaRMMoSaHN), a genome-scale metabolic model of an organism or community that the file does not name: 9 reactions and 2 genes.

reaction | equation | compartment | EC | gene rule | PMID
Succinate:CoA ligase (ADP-forming) | ATP + CoA + Succinate ⇌ Phosphate + ADP + Succinyl-CoA | cytosol | 6.2.1.5 | - | -
citrate hydroxymutase | Citrate ⇌ Isocitrate | cytosol | 4.2.1.3, 4.2.1.4 | NOEMGP_00490 or NOEMGP_01900 | -
isocitrate hydro-lyase (cis-aconitate-forming) | Isocitrate ⇌ H2O + cis-Aconitate | cytosol | 4.2.1.3, 4.2.1.4 | NOEMGP_00490 or NOEMGP_01900 | -
citrate hydro-lyase (cis-aconitate-forming) | Citrate ⇌ H2O + cis-Aconitate | cytosol | 4.2.1.3, 4.2.1.4 | NOEMGP_00490 or NOEMGP_01900 | -
isocitrate hydro-lyase (cis-aconitate-forming) | D-threo-Isocitric acid ⇌ H2O + cis-Aconitate | cytosol | 4.2.1.3, 4.2.1.4 | NOEMGP_00490 or NOEMGP_01900 | -
isocitrate hydro-lyase (cis-aconitate-forming) | D-erythro-Isocitric acid ⇌ H2O + cis-Aconitate | cytosol | 4.2.1.3, 4.2.1.4 | NOEMGP_00490 or NOEMGP_01900 | -
Itaconate:CoA ligase (ADP-forming) | H+ + ATP + CoA + Itaconate ⇌ Phosphate + ADP + Itaconyl-CoA | cytosol | 6.2.1.5 | - | -
citrate hydroxymutase | Citrate ⇌ D-threo-Isocitric acid | cytosol | 4.2.1.3, 4.2.1.4 | NOEMGP_00490 or NOEMGP_01900 | -
citrate hydroxymutase | Citrate ⇌ D-erythro-Isocitric acid | cytosol | 4.2.1.3, 4.2.1.4 | NOEMGP_00490 or NOEMGP_01900 | -

Genes: NOEMGP_00490, NOEMGP_01900

Subsystem: TCA cycle V (2-oxoglutarate synthase)